Amino Acid Metabolism in Bacillus rubiinfantis
Subsystem of EMBL GEMs Bacillus rubiinfantis, a genome-scale metabolic model of Bacillus rubiinfantis. It holds 3 reactions and 3 genes.
The model file names no subsystems; reactions are grouped by the subsystem or pathway that their identifiers have in BiGG, VMH, KEGG or MetaCyc, so a group may be only a fragment of its pathway.

reaction | equation | compartment | EC | gene rule | PMID
ALAD_L: L-alanine dehydrogenase | L-Alanine + H2O + NAD+ => H+ + NADH + Ammonium + Pyruvate | cytosol | 1.4.1.1 | WP_042356584.1 | -
PLPS: Pyridoxal-5-phosphate synthase | Glyceraldehyde 3-phosphate + L-Glutamine + Alpha-D-Ribose 5-phosphate => L-Glutamate + H+ + 3 H2O + Phosphate + Pyridoxal 5'-phosphate | cytosol | - | - | -
ORNTAC: Ornithine transacetylase | N2-Acetyl-L-ornithine + L-Glutamate <=> N-Acetyl-L-glutamate + Ornithine | cytosol | 2.3.1.35 | WP_042355625.1 or WP_042356758.1 | -

Genes: WP_042356584.1, WP_042355625.1, WP_042356758.1